Reactions with no subsystem in an organism or community that the file does not name
Subsystem of SRR9221913.asm1 (Gibbons-Lab/2021_microbiome_course_data), a genome-scale metabolic model of an organism or community that the file does not name. It holds 38 reactions and 28 genes.

1. Phosphomethylpyrimidine synthase (AHMMPS2)
   5-amino-1-(5-phospho-D-ribosyl)imidazole + S-Adenosyl-L-methionine => 4-Amino-2-methyl-5-phosphomethylpyrimidine + Carbon monoxide + 5'-Deoxyadenosine + Formate + H+ + L-Methionine  (cytosol)
   Genes: k141_52_251

2. 4-amino-5-hydroxymethyl-2-methylpyrimidine 5-phosphotransferase (ATP) (AHMMPDPT)
   4-Amino-2-methyl-5-phosphomethylpyrimidine + ATP => 2-Methyl-4-amino-5-hydroxymethylpyrimidine diphosphate + ADP + H+  (cytosol)

3. Biomass reaction (Growth)
   0.000223 10-Formyltetrahydrofolate + 0.513689 L-Alanine + 0.000223 S-Adenosyl-L-methionine + 0.295792 L-Arginine + 0.241055 L-Asparagine + 0.241055 L-Aspartate + 54.1248 ATP + 0.005205 Calcium + 0.005205 Chloride + 0.000576 Coenzyme A + 0.0001 Co2+ + 0.133508 CTP + 0.000709 Copper + 0.09158 L-Cysteine + 0.026166 DATP + 0.027017 DCTP + 0.027017 DGTP + 0.026166 DTTP + 0.000223 Flavin adenine dinucleotide oxidized + 0.006715 Fe2+ + 0.007808 Iron (Fe3+) + 0.26316 L-Glutamine + 0.26316 L-Glutamate + 0.612638 Glycine + 0.215096 GTP + 48.6015 H2O + 0.094738 L-Histidine + 0.290529 L-Isoleucine + 0.195193 Potassium + 0.450531 L-Leucine + 0.343161 L-Lysine + 0.153686 L-Methionine + 0.008675 Magnesium + 0.000223 5,10-Methylenetetrahydrofolate + 0.000691 Manganese + 0.0001 Menaquinol 8 + 0.001831 Nicotinamide adenine dinucleotide + 0.000447 Nicotinamide adenine dinucleotide phosphate + 0.185265 L-Phenylalanine + 0.221055 L-Proline + 0.000223 Pyridoxal 5'-phosphate + 0.000223 Riboflavin C17H20N4O6 + 0.215792 L-Serine + 0.004338 Sulfate + 0.000223 5,6,7,8-Tetrahydrofolate + 0.000223 Thiamine diphosphate + 0.253687 L-Threonine + 0.056843 L-Tryptophan + 0.137896 L-Tyrosine + 0.1 Undecaprenyl-diphospho-N-acetylmuramoyl-(N-acetylglucosamine)-L-ala-D-glu-meso-2,6-diaminopimeloyl-D-ala-D-ala + 0.144104 UTP + 0.423162 L-Valine + 0.000341 Zinc => 53.95 ADP + 53.95 H+ + 53.9457 Phosphate + 0.773903 Diphosphate  (cytosol)

4. AMP deaminase (AMPD2)
   AMP + H2O => IMP + Ammonia  (cytosol)
   Genes: k141_11_32

5. Anthranilate synthase (NH3) (ANSN)
   Chorismate + Ammonia => Anthranilate + H2O + Pyruvate  (cytosol)
   Genes: k141_27_24 and k141_27_25

6. Pyruvate acetaldehydetransferase (decarboxylating) (ACLSa_1)
   2 H+ + Pyruvate + Thiamine diphosphate => 2-(alpha-Hydroxyethyl)thiamine diphosphate + CO2  (cytosol)
   Genes: k141_0_86 and k141_0_91

7. 2-aceto-2-hydroxybutanoate synthase (ACHBS2)
   2-(alpha-Hydroxyethyl)thiamine diphosphate + 2-Oxobutanoate => (S)-2-Aceto-2-hydroxybutanoate + H+ + Thiamine diphosphate  (cytosol)
   Genes: k141_0_86 and k141_0_91

8. PDC
   2-(alpha-Hydroxyethyl)thiamine diphosphate <=> Acetaldehyde + Thiamine diphosphate  (cytosol)

9. Acetolactate synthase (ACLSb_1)
   2-(alpha-Hydroxyethyl)thiamine diphosphate + Pyruvate => (S)-2-Acetolactate + H+ + Thiamine diphosphate  (cytosol)
   Genes: k141_0_86 and k141_0_91

10. CTP synthase (NH3) (CTPS1_2)
   ATP + Ammonia + UTP => ADP + CTP + H+ + Phosphate  (cytosol)
   Genes: k141_52_329

11. DCMP deaminase (DCMPDA_1)
   DCMP + H2O => DUMP + Ammonia  (cytosol)
   Genes: k141_15_25

12. Diaminohydroxyphosphoribosylaminopyrimidine deaminase (DHPPDA_2)
   2 5 Diamino 6 hydroxy 4 5 phosphoribosylamino pyrimidine + H2O => 5-Amino-6-(5'-phosphoribosylamino)uracil + Ammonia  (cytosol)
   Genes: k141_58_450

13. FGFT
   N2-Formyl-N1-(5-phospho-D-ribosyl)glycinamide + 2 H+ + 5,6,7,8-Tetrahydrofolate => N1-(5-Phospho-D-ribosyl)glycinamide + H2O + 5,10-Methenyltetrahydrofolate  (cytosol)
   Genes: k141_59_14

14. Glutamine synthetase (GLNS_1)
   ATP + L-Glutamate + Ammonia => ADP + L-Glutamine + Phosphate  (cytosol)
   Genes: k141_26_22 or k141_58_65

15. Glutamate dehydrogenase (NADP) (GLUDy_1)
   L-Glutamate + H2O + Nicotinamide adenine dinucleotide phosphate <=> 2-Oxoglutarate + 2 H+ + Nicotinamide adenine dinucleotide phosphate - reduced + Ammonia  (cytosol)
   Genes: k141_0_114

16. Glutamyl tRNA synthetase (GLUTRS_2)
   ATP + L-Glutamate + TRNA (Glu) => AMP + L-Glutamyl-tRNA(Glu) + Diphosphate  (cytosol)
   Genes: k141_0_131

17. Glycine oxidase (GOX)
   Glycine + H2O + O2 => Glyoxylate + Hydrogen peroxide + H+ + Ammonia  (cytosol)
   Genes: k141_52_44

18. Histidinol dehydrogenase (HISTDa_1)
   L-Histidinol + Nicotinamide adenine dinucleotide => 2 H+ + L-Histidinal + Nicotinamide adenine dinucleotide - reduced  (cytosol)
   Genes: k141_53_64

19. Histidinal dehydrogenase (HISTDb_1)
   H2O + L-Histidinal + Nicotinamide adenine dinucleotide => H+ + L-Histidine + Nicotinamide adenine dinucleotide - reduced  (cytosol)
   Genes: k141_53_64

20. Hydroxymethylbilane synthase (HMBS_1)
   H2O + 4 Porphobilinogen => 4 H+ + Hydroxymethylbilane + 4 Ammonia  (cytosol)
   Genes: k141_26_72

21. 2C-methyl-D-erythritol 2,4 cyclodiphosphate dehydratase (FRDX) (MECDPDH3_syn)
   2-C-methyl-D-erythritol 2,4-cyclodiphosphate + 2 Reduced ferredoxin + H+ => 2 Oxidized ferredoxin + 1-hydroxy-2-methyl-2-(E)-butenyl 4-diphosphate + H2O  (cytosol)
   Genes: k141_58_400

22. NADH peroxidase (NADHPO), EC 1.11.1.1
   Hydrogen peroxide + H+ + Nicotinamide adenine dinucleotide - reduced => 2 H2O + Nicotinamide adenine dinucleotide  (cytosol)
   Genes: k141_0_102 and k141_0_103
   Rhea 18509, 18510; KEGG R00090; MetaNetX MNXR101879

23. NADH oxidase (NOX), EC 1.6.3.1, 1.6.3.3
   H+ + Nicotinamide adenine dinucleotide - reduced + O2 => Hydrogen peroxide + Nicotinamide adenine dinucleotide  (cytosol)
   Genes: k141_47_66 or (k141_26_183 and k141_26_184)
   Rhea 11264, 11265; KEGG R07171; MetaNetX MNXR102010

24. L-threonine deaminase (THRD_L_1)
   L-Threonine => 2-Oxobutanoate + H+ + Ammonia  (cytosol)
   Genes: k141_15_10

25. Thiazole phosphate synthesis (THZPSN2)
   S-Adenosyl-L-methionine + ATP + L-Cysteine + 1-deoxy-D-xylulose 5-phosphate + Nicotinamide adenine dinucleotide phosphate - reduced + L-Tyrosine => 4-Methyl-5-(2-phosphoethyl)-thiazole + L-Alanine + AMP + CO2 + 4-Cresol + 5'-Deoxyadenosine + 2 H2O + H+ + L-Methionine + Nicotinamide adenine dinucleotide phosphate + Diphosphate  (cytosol)
   Genes: k141_52_44

26. Tryptophan synthase (TRPS3_1)
   C'-(3-Indolyl)-glycerol 3-phosphate => Glyceraldehyde 3-phosphate + Indole  (cytosol)
   Genes: k141_27_19 and k141_27_20

27. Tryptophan synthase (TRPS2_1)
   Indole + L-Serine <=> H2O + L-Tryptophan  (cytosol)
   Genes: k141_27_19 and k141_27_20

28. Aromatic amino acid aminotransferase phenylalanine (araphe3)
   Indolepyruvate + L-Phenylalanine <=> Phenylpyruvate + L-Tryptophan  (cytosol)
   Genes: k141_58_389

29. Aromatic amino acid aminotransferase phenylalanine (araphe1)
   4-Methyl-2-oxopentanoate + L-Phenylalanine <=> L-Leucine + Phenylpyruvate  (cytosol)
   Genes: k141_58_389

30. Aromatic amino acid aminotransferase tryptophan (aratry1)
   4-Methyl-2-oxopentanoate + L-Tryptophan <=> Indolepyruvate + L-Leucine  (cytosol)
   Genes: k141_58_389

31. Aromatic amino acid aminotransferase tryptophan (aratry2)
   (S)-3-Methyl-2-oxopentanoate + L-Tryptophan <=> L-Isoleucine + Indolepyruvate  (cytosol)
   Genes: k141_58_389

32. Aromatic amino acid aminotransferase phenylalanine (araphe2)
   (S)-3-Methyl-2-oxopentanoate + L-Phenylalanine <=> L-Isoleucine + Phenylpyruvate  (cytosol)
   Genes: k141_58_389

33. Aromatic amino acid aminotransferase tyrosine (aratyr2)
   (S)-3-Methyl-2-oxopentanoate + L-Tyrosine <=> 3-(4-Hydroxyphenyl)pyruvate + L-Isoleucine  (cytosol)
   Genes: k141_58_389

34. Aromatic amino acid aminotransferase tyrosine (aratyr1)
   4-Methyl-2-oxopentanoate + L-Tyrosine <=> 3-(4-Hydroxyphenyl)pyruvate + L-Leucine  (cytosol)
   Genes: k141_58_389

35. Aromatic amino acid aminotransferase tyrosine (aratyr3)
   Phenylpyruvate + L-Tyrosine <=> 3-(4-Hydroxyphenyl)pyruvate + L-Phenylalanine  (cytosol)
   Genes: k141_58_389

36. Aromatic amino acid aminotransferase tyrosine (aratyr4)
   Indolepyruvate + L-Tyrosine <=> 3-(4-Hydroxyphenyl)pyruvate + L-Tryptophan  (cytosol)
   Genes: k141_58_389

37. L-phenylalanine oxidoreductase (decarboxylating) (PHEOR)
   O2 + L-Phenylalanine => CO2 + H2O + 2 Phenylacetamide  (cytosol)

38. Amidase (AMID2_1)
   H2O + 2 Phenylacetamide => H+ + Ammonia + Phenylacetic acid  (cytosol)
   Genes: k141_52_150